Caccovivens_sp930979925_corn_gapFilled_adapted (ParkinsonLab/Chicken_microbiome): beta-Alanine metabolism
Organism: an organism or community that the file does not name
3 reactions.
The model file names no subsystems; reactions are grouped by the subsystem or pathway that their identifiers have in BiGG, VMH, KEGG or MetaCyc, so a group may be only a fragment of its pathway.

1. L-aspartate 1-carboxy-lyase (beta-alanine-forming) (rxn00346_c0), EC 4.1.1.11
   H+ + L-Aspartate -> CO2 + beta-Alanine  (cytosol)

2. L-Alanine:3-oxopropanoate aminotransferase (rxn00656_c0), EC 2.6.1.18
   L-Alanine + 3-Oxopropanoate <-> Pyruvate + beta-Alanine  (cytosol)

3. beta-alanine:2-oxoglutarate aminotransferase (rxn00657_c0), EC 2.6.1.19, 2.6.1.55
   beta-Alanine + 2-Oxoglutarate <-> L-Glutamate + 3-Oxopropanoate  (cytosol)